Purine metabolism - Aeromonas sp. ASNIH3
KEGG pathway aea00230
Organism: Aeromonas sp. ASNIH3 (Prokaryotes > Bacteria > other Gammaproteobacteria > Aeromonas)
The steps and any description are KEGG's general ones. This genome's genes are matched to them by orthology.
Class: Metabolism > Nucleotide metabolism

## De novo purine biosynthesis, PRPP + glutamine => IMP (module M00048, complete in this genome)
1. 5-Phospho-alpha-D-ribose 1-diphosphate + L-Glutamine => 5-Phosphoribosylamine. 5-Phosphoribosylamine + Diphosphate + L-Glutamate <=> L-Glutamine + 5-Phospho-alpha-D-ribose 1-diphosphate + H2O (R01072, EC 2.4.2.14). Catalysed by amidophosphoribosyltransferase: C2U39_09525.
2. 5-Phosphoribosylamine => 5'-Phosphoribosylglycinamide. ATP + 5-Phosphoribosylamine + Glycine <=> ADP + Orthophosphate + 5'-Phosphoribosylglycinamide (R04144, EC 6.3.4.13). Catalysed by phosphoribosylamine---glycine ligase: C2U39_03825.
3. 5'-Phosphoribosylglycinamide => 5'-Phosphoribosyl-N-formylglycinamide. 10-Formyltetrahydrofolate + 5'-Phosphoribosylglycinamide <=> Tetrahydrofolate + 5'-Phosphoribosyl-N-formylglycinamide (R04325, EC 2.1.2.2). Catalysed by phosphoribosylglycinamide formyltransferase 1: C2U39_14155. Alternatively: Formate + ATP + 5'-Phosphoribosylglycinamide <=> ADP + Orthophosphate + 5'-Phosphoribosyl-N-formylglycinamide (R06974, EC 6.3.1.21). Catalysed by phosphoribosylglycinamide formyltransferase 2: C2U39_10310.
4. 5'-Phosphoribosyl-N-formylglycinamide => 2-(Formamido)-N1-(5'-phosphoribosyl)acetamidine. ATP + 5'-Phosphoribosyl-N-formylglycinamide + L-Glutamine + H2O <=> ADP + Orthophosphate + 2-(Formamido)-N1-(5'-phosphoribosyl)acetamidine + L-Glutamate (R04463, EC 6.3.5.3). Catalysed by phosphoribosylformylglycinamidine synthase: C2U39_12600.
5. 2-(Formamido)-N1-(5'-phosphoribosyl)acetamidine => Aminoimidazole ribotide. ATP + 2-(Formamido)-N1-(5'-phosphoribosyl)acetamidine <=> ADP + Orthophosphate + Aminoimidazole ribotide (R04208, EC 6.3.3.1). Catalysed by phosphoribosylformylglycinamidine cyclo-ligase: C2U39_14150.
6. Aminoimidazole ribotide => 5-Carboxyamino-1-(5-phospho-D-ribosyl)imidazole. ATP + Aminoimidazole ribotide + HCO3- <=> ADP + Orthophosphate + 5-Carboxyamino-1-(5-phospho-D-ribosyl)imidazole (R07404, EC 6.3.4.18). Catalysed by 5-(carboxyamino)imidazole ribonucleotide synthase: C2U39_22575.
7. 5-Carboxyamino-1-(5-phospho-D-ribosyl)imidazole <=> 1-(5-Phospho-D-ribosyl)-5-amino-4-imidazolecarboxylate (R07405, EC 5.4.99.18). Catalysed by 5-(carboxyamino)imidazole ribonucleotide mutase: purE (C2U39_22580).
8. 1-(5-Phospho-D-ribosyl)-5-amino-4-imidazolecarboxylate <=> 1-(5'-Phosphoribosyl)-5-amino-4-(N-succinocarboxamide)-imidazole. ATP + 1-(5-Phospho-D-ribosyl)-5-amino-4-imidazolecarboxylate + L-Aspartate <=> ADP + Orthophosphate + 1-(5'-Phosphoribosyl)-5-amino-4-(N-succinocarboxamide)-imidazole (R04591, EC 6.3.2.6). Catalysed by phosphoribosylaminoimidazole-succinocarboxamide synthase: C2U39_17970.
9. 1-(5'-Phosphoribosyl)-5-amino-4-(N-succinocarboxamide)-imidazole <=> 1-(5'-Phosphoribosyl)-5-amino-4-imidazolecarboxamide. 1-(5'-Phosphoribosyl)-5-amino-4-(N-succinocarboxamide)-imidazole <=> Fumarate + 1-(5'-Phosphoribosyl)-5-amino-4-imidazolecarboxamide (R04559, EC 4.3.2.2). Catalysed by adenylosuccinate lyase: C2U39_15105.
10. 1-(5'-Phosphoribosyl)-5-amino-4-imidazolecarboxamide => 1-(5'-Phosphoribosyl)-5-formamido-4-imidazolecarboxamide. 10-Formyltetrahydrofolate + 1-(5'-Phosphoribosyl)-5-amino-4-imidazolecarboxamide <=> Tetrahydrofolate + 1-(5'-Phosphoribosyl)-5-formamido-4-imidazolecarboxamide (R04560, EC 2.1.2.3). Catalysed by phosphoribosylaminoimidazolecarboxamide formyltransferase / IMP cyclohydrolase: purH (C2U39_03830).
11. 1-(5'-Phosphoribosyl)-5-formamido-4-imidazolecarboxamide <=> IMP. IMP + H2O <=> 1-(5'-Phosphoribosyl)-5-formamido-4-imidazolecarboxamide (R01127, EC 3.5.4.10). Catalysed by phosphoribosylaminoimidazolecarboxamide formyltransferase / IMP cyclohydrolase: purH.

## Guanine ribonucleotide biosynthesis, IMP => GDP,GTP (module M00050, complete in this genome)
1. IMP => Xanthosine 5'-phosphate. IMP + NAD+ + H2O <=> Xanthosine 5'-phosphate + NADH + H+ (R01130, EC 1.1.1.205). Catalysed by IMP dehydrogenase: C2U39_09675.
2. Xanthosine 5'-phosphate => GMP. ATP + Xanthosine 5'-phosphate + Ammonia <=> AMP + Diphosphate + GMP (R01230, EC 6.3.5.2). Catalysed by GMP synthase (glutamine-hydrolysing): guaA (C2U39_09680). Alternatively: ATP + Xanthosine 5'-phosphate + L-Glutamine + H2O <=> AMP + Diphosphate + GMP + L-Glutamate (R01231, EC 6.3.5.2). Catalysed by GMP synthase (glutamine-hydrolysing): guaA.
3. GMP <=> GDP. ATP + GMP <=> ADP + GDP (R00332, EC 2.7.4.8). Catalysed by guanylate kinase: C2U39_22410.
4. GDP <=> GTP. ATP + GDP <=> ADP + GTP (R00330, EC 2.7.4.6). Catalysed by nucleoside-diphosphate kinase: C2U39_12655.

## Adenine ribonucleotide biosynthesis, IMP => ADP,ATP (module M00049, complete in this genome)
1. IMP => N6-(1,2-Dicarboxyethyl)-AMP. GTP + IMP + L-Aspartate <=> GDP + Orthophosphate + N6-(1,2-Dicarboxyethyl)-AMP (R01135, EC 6.3.4.4). Catalysed by adenylosuccinate synthase: C2U39_06355.
2. N6-(1,2-Dicarboxyethyl)-AMP => AMP. N6-(1,2-Dicarboxyethyl)-AMP <=> Fumarate + AMP (R01083, EC 4.3.2.2). Catalysed by adenylosuccinate lyase: C2U39_15105.
3. AMP <=> ADP. ATP + AMP <=> 2 ADP (R00127, EC 2.7.4.3). Catalysed by adenylate kinase: C2U39_09035.
4. ADP <=> ATP. ATP + NDP <=> ADP + Nucleoside triphosphate (R00331, EC 2.7.4.6). Catalysed by nucleoside-diphosphate kinase: C2U39_12655.

## Deoxyribonucleotide biosynthesis, ADP/GDP/CDP/UDP => dATP/dGTP/dCTP/dUTP (module M00053, complete in this genome)
1. ADP => dADP. dADP + Thioredoxin disulfide + H2O <=> Thioredoxin + ADP (R02017, EC 1.17.4.1). Catalysed by ribonucleoside-diphosphate reductase alpha chain: C2U39_11525, C2U39_18100; ribonucleoside-diphosphate reductase beta chain: C2U39_11530.
2. dADP <=> dATP. ATP + dADP <=> ADP + dATP (R01137, EC 2.7.4.6). Catalysed by nucleoside-diphosphate kinase: C2U39_12655.
3. New starting compound: GDP => dGDP. dGDP + Thioredoxin disulfide + H2O <=> GDP + Thioredoxin (R02019, EC 1.17.4.1). Catalysed by ribonucleoside-diphosphate reductase alpha chain: C2U39_11525, C2U39_18100; ribonucleoside-diphosphate reductase beta chain: C2U39_11530.
4. dGDP <=> dGTP. ATP + dGDP <=> ADP + dGTP (R01857, EC 2.7.4.6). Catalysed by nucleoside-diphosphate kinase: C2U39_12655.
5. New starting compound: CDP => dCDP. dCDP + Thioredoxin disulfide + H2O <=> Thioredoxin + CDP (R02024, EC 1.17.4.1). Catalysed by ribonucleoside-diphosphate reductase alpha chain: C2U39_11525, C2U39_18100; ribonucleoside-diphosphate reductase beta chain: C2U39_11530.
6. dCDP => dCTP. ATP + dCDP <=> ADP + dCTP (R02326, EC 2.7.4.6). Catalysed by nucleoside-diphosphate kinase: C2U39_12655.
7. New starting compound: UDP => dUDP. dUDP + Thioredoxin disulfide + H2O <=> Thioredoxin + UDP (R02018, EC 1.17.4.1). Catalysed by ribonucleoside-diphosphate reductase alpha chain: C2U39_11525, C2U39_18100; ribonucleoside-diphosphate reductase beta chain: C2U39_11530.
8. dUDP => dUTP. ATP + dUDP <=> ADP + dUTP (R02331, EC 2.7.4.6). Catalysed by nucleoside-diphosphate kinase: C2U39_12655.

## Adenine ribonucleotide degradation, AMP => Urate (module M00958, partly present)
1. AMP => IMP. Reaction R00181. No gene is listed for this step.
2. IMP => Inosine. IMP + H2O <=> Inosine + Orthophosphate (R01126, EC 3.1.3.5, 3.1.3.-). Catalysed by 5'-nucleotidase: C2U39_09325; 5'-nucleotidase: C2U39_12970; 5'/3'-nucleotidase: C2U39_03750; GMP/IMP 5'-nucleotidase: C2U39_03295.
3. From the substrate of step 1: AMP => Adenosine. AMP + H2O <=> Adenosine + Orthophosphate (R00183, EC 3.1.3.5). Catalysed by 5'-nucleotidase: C2U39_09325; 5'-nucleotidase: C2U39_12970; 5'/3'-nucleotidase: C2U39_03750.
4. Adenosine => Inosine. Adenosine + H2O <=> Inosine + Ammonia (R01560, EC 3.5.4.4). Catalysed by adenosine deaminase: C2U39_00595; purine-nucleoside/S-methyl-5'-thioadenosine phosphorylase / adenosine deaminase: C2U39_20415.
5. Inosine <=> Hypoxanthine. Inosine + Orthophosphate <=> Hypoxanthine + alpha-D-Ribose 1-phosphate (R01863, EC 2.4.2.1). Catalysed by purine-nucleoside phosphorylase: C2U39_11685; purine-nucleoside phosphorylase: deoD (C2U39_19540); purine-nucleoside/S-methyl-5'-thioadenosine phosphorylase / adenosine deaminase: C2U39_20415; purine/pyrimidine-nucleoside phosphorylase: C2U39_10415.
6. Hypoxanthine => Xanthine. Reaction R01768 or R01769. No gene is listed for this step.
7. Xanthine => Urate. Reaction R02103 or R02107. No gene is listed for this step.

## Guanine ribonucleotide degradation, GMP => Urate (module M00959, partly present)
1. GMP => Guanosine. GMP + H2O <=> Guanosine + Orthophosphate (R01227, EC 3.1.3.5, 3.1.3.-). Catalysed by 5'-nucleotidase: C2U39_09325; 5'-nucleotidase: C2U39_12970; 5'/3'-nucleotidase: C2U39_03750; GMP/IMP 5'-nucleotidase: C2U39_03295.
2. Guanosine <=> Guanine. Guanosine + Orthophosphate <=> Guanine + alpha-D-Ribose 1-phosphate (R02147, EC 2.4.2.1). Catalysed by purine-nucleoside phosphorylase: C2U39_11685; purine-nucleoside phosphorylase: deoD; purine-nucleoside/S-methyl-5'-thioadenosine phosphorylase / adenosine deaminase: C2U39_20415; purine/pyrimidine-nucleoside phosphorylase: C2U39_10415.
3. Guanine => Xanthine. Guanine + H2O <=> Xanthine + Ammonia (R01676, EC 3.5.4.3). Catalysed by guanine deaminase: C2U39_07675.
4. Xanthine => Urate. Reaction R02103 or R02107. No gene is listed for this step.

## Further reactions
* D-Ribose 5-phosphate => 5-Phospho-alpha-D-ribose 1-diphosphate. ATP + D-Ribose 5-phosphate <=> AMP + 5-Phospho-alpha-D-ribose 1-diphosphate (R01049, EC 2.7.6.1). Catalysed by ribose-phosphate pyrophosphokinase: C2U39_06160.
* 1-(5'-Phosphoribosyl)-5-amino-4-imidazolecarboxamide <=> 5-Amino-4-imidazolecarboxyamide. 1-(5'-Phosphoribosyl)-5-amino-4-imidazolecarboxamide + Diphosphate <=> 5-Amino-4-imidazolecarboxyamide + 5-Phospho-alpha-D-ribose 1-diphosphate (R04378, EC 2.4.2.7). Catalysed by adenine phosphoribosyltransferase: C2U39_10675.
* AMP => Adenine. AMP + H2O <=> Adenine + D-Ribose 5-phosphate (R00182, EC 3.2.2.4). Catalysed by pyrimidine/purine-5'-nucleotide nucleosidase: C2U39_16690.
* Adenine => Hypoxanthine. Adenine + H2O <=> Hypoxanthine + Ammonia (R01244, EC 3.5.4.2). Catalysed by adenine deaminase: C2U39_12965.
* Hypoxanthine => IMP. IMP + Diphosphate <=> Hypoxanthine + 5-Phospho-alpha-D-ribose 1-diphosphate (R01132, EC 2.4.2.8). Catalysed by hypoxanthine phosphoribosyltransferase: hpt (C2U39_04025), C2U39_12315.
* Adenine <=> Deoxyadenosine. Deoxyadenosine + Orthophosphate <=> Adenine + 2-Deoxy-D-ribose 1-phosphate (R02557, EC 2.4.2.1). Catalysed by purine-nucleoside phosphorylase: C2U39_11685; purine-nucleoside phosphorylase: deoD.
* dAMP <=> dADP. ATP + dAMP <=> ADP + dADP (R01547, EC 2.7.4.3). Catalysed by adenylate kinase: C2U39_09035.
* dAMP <=> Deoxyadenosine. dAMP + H2O <=> Deoxyadenosine + Orthophosphate (R02088, EC 3.1.3.5, 3.1.3.89). Catalysed by 5'-nucleotidase: C2U39_09325; 5'-nucleotidase: C2U39_12970; 5'/3'-nucleotidase: C2U39_03750; 5'-deoxynucleotidase: C2U39_09800.
* Deoxyadenosine => Deoxyinosine. Deoxyadenosine + H2O <=> Deoxyinosine + Ammonia (R02556, EC 3.5.4.4). Catalysed by adenosine deaminase: C2U39_00595.
* Deoxyinosine <=> Hypoxanthine. Deoxyinosine + Orthophosphate <=> Hypoxanthine + 2-Deoxy-D-ribose 1-phosphate (R02748, EC 2.4.2.1). Catalysed by purine-nucleoside phosphorylase: C2U39_11685; purine-nucleoside phosphorylase: deoD.
* AMP <=> Adenine. AMP + Diphosphate <=> Adenine + 5-Phospho-alpha-D-ribose 1-diphosphate (R00190, EC 2.4.2.7). Catalysed by adenine phosphoribosyltransferase: C2U39_10675.
* Inosine <=> IMP. ATP + Inosine <=> ADP + IMP (R01131, EC 2.7.1.73). Catalysed by inosine kinase: C2U39_09050.
* Adenosine <=> Adenine. Adenosine + Orthophosphate <=> Adenine + alpha-D-Ribose 1-phosphate (R01561, EC 2.4.2.1). Catalysed by purine-nucleoside phosphorylase: C2U39_11685; purine-nucleoside phosphorylase: deoD; purine-nucleoside/S-methyl-5'-thioadenosine phosphorylase / adenosine deaminase: C2U39_20415; purine/pyrimidine-nucleoside phosphorylase: C2U39_10415.
* Xanthine => Xanthosine 5'-phosphate. Xanthosine 5'-phosphate + Diphosphate <=> Xanthine + 5-Phospho-alpha-D-ribose 1-diphosphate (R02142, EC 2.4.2.22, 2.4.2.8). Catalysed by hypoxanthine phosphoribosyltransferase: hpt, C2U39_12315; xanthine phosphoribosyltransferase: C2U39_04845.
* Xanthosine 5'-phosphate => Xanthosine. Xanthosine 5'-phosphate + H2O <=> Xanthosine + Orthophosphate (R02719, EC 3.1.3.5). Catalysed by 5'-nucleotidase: C2U39_09325; 5'-nucleotidase: C2U39_12970; 5'/3'-nucleotidase: C2U39_03750.
* Xanthosine <=> Xanthine. Xanthosine + Orthophosphate <=> Xanthine + alpha-D-Ribose 1-phosphate (R02297, EC 2.4.2.1). Catalysed by purine-nucleoside phosphorylase: C2U39_11685; purine-nucleoside phosphorylase: deoD; purine/pyrimidine-nucleoside phosphorylase: C2U39_10415.
* Carbamoyl phosphate => HCO3- + Ammonia. ATP + Ammonia + HCO3- <=> ADP + Carbamoyl phosphate + H2O (R00150, EC 2.7.2.2). Catalysed by carbamate kinase: arcC (C2U39_20530).
* P1,P4-Bis(5'-adenosyl)tetraphosphate => ADP. P1,P4-Bis(5'-adenosyl)tetraphosphate + H2O <=> 2 ADP (R00125, EC 3.6.1.41). Catalysed by bis(5'-nucleosyl)-tetraphosphatase (symmetrical): C2U39_17780.
* ATP => AMP. ATP + H2O <=> AMP + Diphosphate (R00087, EC 3.6.1.9). Catalysed by nucleoside triphosphate diphosphatase: C2U39_03715.
* ATP => 3',5'-Cyclic AMP. ATP <=> 3',5'-Cyclic AMP + Diphosphate (R00089, EC 4.6.1.1). Catalysed by adenylate cyclase, class 1: C2U39_01525.
* 3',5'-Cyclic AMP => AMP. 3',5'-Cyclic AMP + H2O <=> AMP (R00191, EC 3.1.4.53). Catalysed by 3',5'-cyclic-AMP phosphodiesterase: C2U39_01910.
* ATP => dATP. ATP + Formate <=> dATP + CO2 + H2O (R11634, EC 1.1.98.6). Catalysed by ribonucleoside-triphosphate reductase (formate): C2U39_16335.
* GMP => IMP. IMP + Ammonia + NADP+ <=> GMP + NADPH + H+ (R01134, EC 1.7.1.7). Catalysed by GMP reductase: C2U39_05650.
* GMP <=> Guanosine. ATP + Guanosine <=> ADP + GMP (R01228, EC 2.7.1.73). Catalysed by inosine kinase: C2U39_09050.
* Guanine => GMP. GMP + Diphosphate <=> Guanine + 5-Phospho-alpha-D-ribose 1-diphosphate (R01229, EC 2.4.2.22, 2.4.2.8). Catalysed by hypoxanthine phosphoribosyltransferase: hpt, C2U39_12315; xanthine phosphoribosyltransferase: C2U39_04845.
* dGTP => dGMP. dGTP + H2O <=> dGMP + Diphosphate (R01855, EC 3.6.1.-). Catalysed by XTP/dITP diphosphohydrolase: rdgB (C2U39_03855).
* dGMP <=> Deoxyguanosine. dGMP + H2O <=> Deoxyguanosine + Orthophosphate (R01968, EC 3.1.3.5, 3.1.3.89). Catalysed by 5'-nucleotidase: C2U39_09325; 5'-nucleotidase: C2U39_12970; 5'/3'-nucleotidase: C2U39_03750; 5'-deoxynucleotidase: C2U39_09800.
* dGMP <=> dGDP. ATP + dGMP <=> ADP + dGDP (R02090, EC 2.7.4.8). Catalysed by guanylate kinase: C2U39_22410.
* N6-Succino-2-amino-2'-deoxyadenylate => dZMP. N6-Succino-2-amino-2'-deoxyadenylate <=> dZMP + Fumarate (R12851, EC 4.3.2.2). Catalysed by adenylosuccinate lyase: C2U39_15105.
* dZMP => dZDP. dZMP + ATP <=> dZDP + ADP (R12852, EC 2.7.4.8). Catalysed by guanylate kinase: C2U39_22410.
* dZDP => dZTP. dZDP + ATP <=> dZTP + ADP (R12853, EC 2.7.4.6). Catalysed by nucleoside-diphosphate kinase: C2U39_12655.
* Deoxyguanosine <=> Guanine. Deoxyguanosine + Orthophosphate <=> Guanine + 2-Deoxy-D-ribose 1-phosphate (R01969, EC 2.4.2.1). Catalysed by purine-nucleoside phosphorylase: C2U39_11685; purine-nucleoside phosphorylase: deoD.
* dGTP => Deoxyguanosine. dGTP + H2O <=> Deoxyguanosine + Triphosphate (R01856, EC 3.1.5.1). Catalysed by dGTPase: C2U39_17930.
* GTP => GMP. GTP + H2O <=> GMP + Diphosphate (R00426, EC 3.6.1.9). Catalysed by nucleoside triphosphate diphosphatase: C2U39_03715.
* GTP => Guanosine 3'-diphosphate 5'-triphosphate. ATP + GTP <=> AMP + Guanosine 3'-diphosphate 5'-triphosphate (R00429, EC 2.7.6.5). Catalysed by GTP pyrophosphokinase: C2U39_03710; GTP diphosphokinase / guanosine-3',5'-bis(diphosphate) 3'-diphosphatase: C2U39_22400.
* Guanosine 3'-diphosphate 5'-triphosphate <=> Guanosine 3',5'-bis(diphosphate). Guanosine 3'-diphosphate 5'-triphosphate + H2O <=> Guanosine 3',5'-bis(diphosphate) + Orthophosphate (R03409, EC 3.6.1.11, 3.6.1.40). Catalysed by exopolyphosphatase / guanosine-5'-triphosphate,3'-diphosphate pyrophosphatase: ppx (C2U39_14195), C2U39_21675.
* Guanosine 3',5'-bis(diphosphate) <=> GDP. Guanosine 3',5'-bis(diphosphate) + H2O <=> GDP + Diphosphate (R00336, EC 3.1.7.2). Catalysed by GTP diphosphokinase / guanosine-3',5'-bis(diphosphate) 3'-diphosphatase: C2U39_22400.
* GTP => 3',5'-Cyclic GMP. GTP <=> 3',5'-Cyclic GMP + Diphosphate (R00434, EC 4.6.1.1). Catalysed by adenylate cyclase, class 1: C2U39_01525.
* GTP => dGTP. GTP + Formate <=> dGTP + CO2 + H2O (R11633, EC 1.1.98.6). Catalysed by ribonucleoside-triphosphate reductase (formate): C2U39_16335.
* IDP <=> ITP. ATP + IDP <=> ADP + ITP (R00722, EC 2.7.4.6). Catalysed by nucleoside-diphosphate kinase: C2U39_12655.
* ITP => IMP. ITP + H2O <=> IMP + Diphosphate (R00720, EC 3.6.1.66). Catalysed by XTP/dITP diphosphohydrolase: rdgB; nucleoside triphosphate diphosphatase: C2U39_03715.
* ADP-ribose => D-Ribose 5-phosphate. ADP-ribose + H2O <=> AMP + D-Ribose 5-phosphate (R01054, EC 3.6.1.13, 3.6.1.-). Catalysed by ADP-ribose diphosphatase: C2U39_01900; ADP compounds hydrolase: C2U39_03300.
* alpha-D-Ribose 1-phosphate <=> D-Ribose 5-phosphate (R01057, EC 5.4.2.2, 5.4.2.7). Catalysed by phosphoglucomutase: C2U39_07225; phosphopentomutase: C2U39_19545.
* XTP => Xanthosine 5'-phosphate. XTP + H2O <=> Xanthosine 5'-phosphate + Diphosphate (R02720, EC 3.6.1.66). Catalysed by XTP/dITP diphosphohydrolase: rdgB.
* dIDP <=> dITP. ATP + dIDP <=> ADP + dITP (R03530, EC 2.7.4.6). Catalysed by nucleoside-diphosphate kinase: C2U39_12655.
* dITP => 2'-Deoxyinosine 5'-phosphate. dITP + H2O <=> 2'-Deoxyinosine 5'-phosphate + Diphosphate (R03531, EC 3.6.1.66). Catalysed by XTP/dITP diphosphohydrolase: rdgB.
* 2',3'-Cyclic AMP => 3'-AMP. 2',3'-Cyclic AMP + H2O <=> 3'-AMP (R03537, EC 3.1.4.16). Catalysed by 2',3'-cyclic-nucleotide 2'-phosphodiesterase / 3'-nucleotidase: C2U39_01880.
* 3'-AMP => Adenosine. 3'-AMP + H2O <=> Adenosine + Orthophosphate (R01562, EC 3.1.3.6). Catalysed by 2',3'-cyclic-nucleotide 2'-phosphodiesterase / 3'-nucleotidase: C2U39_01880; 5'/3'-nucleotidase: C2U39_03750.
* 2',3'-Cyclic GMP => Guanosine 3'-phosphate. 2',3'-Cyclic GMP + H2O <=> Guanosine 3'-phosphate (R05135, EC 3.1.4.16). Catalysed by 2',3'-cyclic-nucleotide 2'-phosphodiesterase / 3'-nucleotidase: C2U39_01880.
* Guanosine 3'-phosphate => Guanosine. Guanosine 3'-phosphate + H2O <=> Guanosine + Orthophosphate (R02148, EC 3.1.3.6). Catalysed by 2',3'-cyclic-nucleotide 2'-phosphodiesterase / 3'-nucleotidase: C2U39_01880; 5'/3'-nucleotidase: C2U39_03750.
* Sulfate => Adenylyl sulfate. ATP + Sulfate <=> Diphosphate + Adenylyl sulfate (R00529, EC 2.7.7.4). Catalysed by sulfate adenylyltransferase subunit 1: C2U39_03895; sulfate adenylyltransferase subunit 2: C2U39_03890.
* Adenylyl sulfate => 3'-Phosphoadenylyl sulfate. ATP + Adenylyl sulfate <=> ADP + 3'-Phosphoadenylyl sulfate (R00509, EC 2.7.1.25). Catalysed by adenylylsulfate kinase: cysC (C2U39_03905).

## Modules complete in this genome
* De novo purine biosynthesis, PRPP + glutamine => IMP (M00048)
* Adenine ribonucleotide biosynthesis, IMP => ADP,ATP (M00049)
* Guanine ribonucleotide biosynthesis, IMP => GDP,GTP (M00050)
* Deoxyribonucleotide biosynthesis, ADP/GDP/CDP/UDP => dATP/dGTP/dCTP/dUTP (M00053)
* PRPP biosynthesis, ribose-5P => PRPP (M00005)
